BiGGr 562_46721: Lipopolysaccharide Biosynthesis / Recycling
Organism: Escherichia coli (genome 562.46721)
22 reactions and 23 genes.
The model file names no subsystems; reactions are grouped by the subsystem or pathway that their identifiers have in BiGG, VMH, KEGG or MetaCyc, so a group may be only a fragment of its pathway.

1. Tetraacyldisaccharide 4'kinase, EC 2.7.1.130
   ATP(4-) + 2,3,2',3'-tetrakis(3-hydroxytetradecanoyl)-alpha-D-glucosaminyl-1,6-beta-D-glucosamine 1-phosphate(2-) -> ADP(3-) + hydron + lipid IVA(4-)  (cytosol)
   Genes: FLICKFKO_03576

2. D-glycero-D-manno-hepose 1-phosphate adenyltransferase, EC 2.7.7.70
   ATP(4-) + D-glycero-beta-D-manno-heptose 1-phosphate(2-) + hydron -> ADP-D-glycero-beta-D-manno-heptose(2-) + diphosphate(3-)  (cytosol)
   Genes: FLICKFKO_00764

3. ADP-D-glycero-D-manno-heptose epimerase, EC 5.1.3.20
   ADP-D-glycero-beta-D-manno-heptose(2-) -> ADP-L-glycero-beta-D-manno-heptose(2-)  (cytosol)
   Genes: FLICKFKO_00177

4. heptosyltransferase I (LPS core synthesis), EC 2.4
   ADP-L-glycero-beta-D-manno-heptose(2-) + (Kdo)2-lipid A(6-) (E. coli) -> ADP(3-) + hydron + heptosyl-(KDO)2-lipid A(6-)  (cytosol)
   Genes: FLICKFKO_00175

5. 3-deoxy-D-manno-octulosonic acid transferase, EC 2.4.99.12
   CMP-3-deoxy-beta-D-manno-octulosonate(2-) + lipid IVA(4-) -> cytidine 5'-monophosphate(2-) + hydron + (KDO)-lipid IVA(5-)  (cytosol)
   Genes: FLICKFKO_00166

6. 3-deoxy-D-manno-octulosonic acid transferase, EC 2.4.99.13
   CMP-3-deoxy-beta-D-manno-octulosonate(2-) + (KDO)-lipid IVA(5-) -> cytidine 5'-monophosphate(2-) + hydron + (KDO)2-lipid IVA(6-)  (cytosol)
   Genes: FLICKFKO_00166

7. sedoheptulose 7-phosphate isomerase, EC 5.3.1.28
   sedoheptulose 7-phosphate(2-) -> D-glycero-D-manno-heptose 7-phosphate(2-)  (cytosol)
   Genes: FLICKFKO_04369

8. D-glycero-D-manno-heptose 7-phosphate kinase
   ATP(4-) + D-glycero-D-manno-heptose 7-phosphate(2-) -> ADP(3-) + D-glycero-beta-D-manno-heptose 1,7-bisphosphate(4-) + hydron  (cytosol)
   Genes: FLICKFKO_00764

9. D-glycero-D-manno-heptose 1,7-bisphosphate phosphatase
   D-glycero-beta-D-manno-heptose 1,7-bisphosphate(4-) + H2O -> D-glycero-beta-D-manno-heptose 1-phosphate(2-) + phosphate  (cytosol)
   Genes: FLICKFKO_04416

10. 3-deoxy -D-manno-octulosonic -acid 8-phosphate synthase, EC 2.5.1.55
   aldehydo-D-arabinose 5-phosphate(2-) + H2O + phosphonatoenolpyruvate -> 3-deoxy-alpha-D-manno-2-octulosonate-8-phosphate(3-) + phosphate  (cytosol)
   Genes: FLICKFKO_03008

11. 3-deoxy-manno-octulosonate-8-phosphatase, EC 3.1.3.45
   H2O + 3-deoxy-alpha-D-manno-2-octulosonate-8-phosphate(3-) -> 3-deoxy-alpha-D-manno-oct-2-ulosonate + phosphate  (cytosol)
   Genes: FLICKFKO_00616

12. 3-deoxy-manno-octulosonate cytidylyltransferase, EC 2.7.7.38
   CTP(4-) + 3-deoxy-alpha-D-manno-oct-2-ulosonate -> CMP-3-deoxy-beta-D-manno-octulosonate(2-) + diphosphate(3-)  (cytosol)
   Genes: FLICKFKO_03573

13. UDP-3-O-acetylglucosamine deacetylase, EC 3.5.1.108
   H2O + UDP-3-O-[(3R)-3-hydroxytetradecanoyl]-N-acetylglucosamine(2-) -> acetate + UDP-3-O-[(3R)-3-hydroxytetradecanoyl]-alpha-D-glucosamine(1-)  (cytosol)
   Genes: FLICKFKO_04572

14. lipid A transport via ABC system (periplasm)
   ATP(4-) [cytosol] + H2O [cytosol] + (Kdo)2-lipid A(6-) (E. coli) [cytosol] -> ADP(3-) [cytosol] + hydron [cytosol] + (Kdo)2-lipid A(6-) (E. coli) [periplasm] + phosphate [cytosol]
   Genes: FLICKFKO_03577

15. lipid A transport via ABC system (periplasm to extracellular)
   ATP(4-) [cytosol] + H2O [cytosol] + (Kdo)2-lipid A(6-) (E. coli) [periplasm] -> ADP(3-) [cytosol] + hydron [cytosol] + (Kdo)2-lipid A(6-) (E. coli) [extracellular space] + phosphate [cytosol]
   Genes: FLICKFKO_04798 and FLICKFKO_04799 and FLICKFKO_00615 and FLICKFKO_00613 and FLICKFKO_00614 and FLICKFKO_04612 and FLICKFKO_03904

16. enterobacterial common antigen transferase (flippase, cytoplasm to periplasm)
   alpha-D-FucNAc4-(1->4)-beta-D-ManNAcA-(1->4)-D-GlcNAc-undecaprenyl diphosphate(3-) [cytosol] -> alpha-D-FucNAc4-(1->4)-beta-D-ManNAcA-(1->4)-D-GlcNAc-undecaprenyl diphosphate(3-) [periplasm]
   Genes: FLICKFKO_05308

17. UDP-glucuronate C-4'' decarboxylase, EC 1.1.1.305
   NAD(1-) + UDP-alpha-D-glucuronate(3-) -> CO2 + NADH(2-) + UDP-beta-L-threo-pentopyranos-4-ulose(2-)  (cytosol)
   Genes: FLICKFKO_01574

18. UDP-4''-ketopentose:UDP-4-amino-4-deoxy-L-arabinose aminotransferase, EC 2.6.1.87
   L-glutamate(1-) + UDP-beta-L-threo-pentopyranos-4-ulose(2-) <-> 2-oxoglutarate(2-) + UDP-4-amino-4-deoxy-beta-L-arabinopyranose(1-)  (cytosol)
   Genes: FLICKFKO_01865

19. UDP-L-Ara4N formyltransferase, EC 2.1.2.13
   (6R)-10-formyltetrahydrofolate(2-) + UDP-4-amino-4-deoxy-beta-L-arabinopyranose(1-) -> hydron + (6S)-5,6,7,8-tetrahydrofolate(2-) + UDP-4-deoxy-4-formamido-beta-L-arabinopyranose(2-)  (cytosol)
   Genes: FLICKFKO_01574

20. undecaprenyl phosphate transport (cytoplasm to periplasm)
   ditrans,polycis-undecaprenyl phosphate(2-) [periplasm] -> ditrans,polycis-undecaprenyl phosphate(2-) [cytosol]

21. KDO(2)-lipid IV A transport via ABC system (periplasm to extracellular)
   ATP(4-) [cytosol] + H2O [cytosol] + (KDO)2-lipid IVA(6-) [periplasm] -> ADP(3-) [cytosol] + hydron [cytosol] + (KDO)2-lipid IVA(6-) [extracellular space] + phosphate [cytosol]
   Genes: FLICKFKO_04798 and FLICKFKO_04799 and FLICKFKO_00615 and FLICKFKO_00613 and FLICKFKO_00614 and FLICKFKO_04612 and FLICKFKO_03904

22. 3-hydroxybenzoyl-CoA thioesterase
   3-hydroxybenzoyl-CoA(4-) + H2O -> 3-hydroxybenzoic acid + coenzyme A(4-)  (cytosol)
   Genes: FLICKFKO_03948

Genes: FLICKFKO_00166, FLICKFKO_03576, FLICKFKO_03573, FLICKFKO_04416, FLICKFKO_04369, FLICKFKO_00177, FLICKFKO_00764, FLICKFKO_03008, FLICKFKO_00616, FLICKFKO_04572, FLICKFKO_03577, FLICKFKO_05308, FLICKFKO_01574, FLICKFKO_01865, FLICKFKO_00175, FLICKFKO_04798, FLICKFKO_04799, FLICKFKO_00615, FLICKFKO_00613, FLICKFKO_00614, FLICKFKO_04612, FLICKFKO_03904, FLICKFKO_03948